Mismatch repair - Geobacillus sp. LC300
KEGG pathway gel03430
Organism: Geobacillus sp. LC300 (Prokaryotes > Bacteria > Bacilli > Geobacillus)
Derived from the reference map by orthology, which does not show that the pathway is active here.
Only part of this genome's gene assignments is listed here.
Class: Genetic Information Processing > Replication and repair

DNA mismatch repair (MMR) is a highly conserved biological pathway that plays a key role in maintaining genomic stability. MMR corrects DNA mismatches generated during DNA replication, thereby preventing mutations from becoming permanent in dividing cells. MMR also suppresses homologous recombination and was recently shown to play a role in DNA damage signaling. Defects in MMR are associated with genome-wide instability, predisposition to certain types of cancer including HNPCC, resistance to certain chemotherapeutic agents, and abnormalities in meiosis and sterility in mammalian systems. The Escherichia coli MMR pathway has been extensively studied and is well characterized. In E. coli, the mismatch-activated MutS-MutL-ATP complex licenses MutH to incise the nearest unmethylated GATC sequence. UvrD and an exonuclease generate a gap. This gap is filled by pol III and DNA ligase. The GATC sites are then methylated by Dam. Several human MMR proteins have been identified based on their homology to E. coli MMR proteins. These include human homologs of MutS and MutL. Although E. coli MutS and MutL proteins are homodimers, human MutS and MutL homologs are heterodimers. The role of hemimethylated dGATC sites as a signal for strand discrimination is not conserved from E. coli to human. Human MMR is presumed to be nick-directed in vivo, and is thought to discriminate daughter and template strands using a strand-specific nick.

Genes
* ligA (IB49_11790): NAD-dependent DNA ligase LigA [K01972; EC 6.5.1.2]
* dnaE (IB49_05605): DNA polymerase III DnaE [K02337; EC 2.7.7.7]
* IB49_10135: DNA polymerase III subunit beta [K02338; EC 2.7.7.7]
* IB49_04370: DNA polymerase III subunit delta [K02340; EC 2.7.7.7]
* IB49_10325: DNA polymerase III subunit delta' [K02341; EC 2.7.7.7]
* IB49_17680: hypothetical protein [K02342; EC 2.7.7.7]
* IB49_16780: DNA mismatch repair protein MutS [K03555]
* IB49_16785: DNA mismatch repair protein MutL [K03572]
* IB49_03770: exodeoxyribonuclease VII large subunit [K03601; EC 3.1.11.6]
* IB49_03765: exodeoxyribonuclease VII small subunit [K03602; EC 3.1.11.6]
* IB49_11785: ATP-dependent DNA helicase PcrA [K03657; EC 5.6.2.4]
* polC (IB49_16520): DNA polymerase III PolC [K03763; EC 2.7.7.7]
* IB49_05340: recombination and DNA strand exchange inhibitor protein [K07456]
